ecoli_k12 (kshitijtandon/fisabio-gapseq-workshop): ethylmalonyl-CoA pathway
Organism: an organism or community that the file does not name
6 reactions and 7 genes.

reaction | equation | compartment | EC | gene rule | PMID
Acetyl-CoA:acetyl-CoA C-acetyltransferase | 2 Acetyl-CoA ⇌ CoA + Acetoacetyl-CoA | cytosol | 2.3.1.16, 2.3.1.9 | NP_415915.1 or NP_416728.1 or NP_416844.1 or NP_417321.2 or YP_026272.1 | -
butanoyl-CoA:acetyl-CoA C-butanoyltransferase | Acetyl-CoA + Butyryl-CoA ⇌ CoA + 3-Oxohexanoyl-CoA | cytosol | 2.3.1.16, 2.3.1.9 | NP_415915.1 or NP_416728.1 or NP_416844.1 or NP_417321.2 or YP_026272.1 | -
(S)-Malate:CoA ligase (ADP-forming) | ATP + CoA + L-Malate → Phosphate + ADP + Malyl-CoA | cytosol | 6.2.1.9 | NP_415256.1 and NP_415257.1 | -
(S)-3-Hydroxybutanoyl-CoA hydro-lyase | (S)-3-Hydroxybutyryl-CoA ⇌ H2O + Crotonyl-CoA | cytosol | 4.2.1.55 | - | -
(3R)-3-Hydroxybutanoyl-CoA hydro-lyase | (R)-3-Hydroxybutanoyl-CoA ⇌ H2O + Crotonyl-CoA | cytosol | 4.2.1.55 | - | -
rxn03874 | H2O + H+ + Crotonyl-CoA ⇌ 3-Hydroxybutanoyl-CoA | cytosol | 4.2.1.55 | - | -